AGORA 1.03 Paenibacillus daejeonensis DSM 15491: Methionine and cysteine metabolism
Organism: Paenibacillus daejeonensis DSM 15491
27 reactions and 33 genes.

1. Methyltransferase
   5 Methyltetrahydropteroyltri L glutamate + S-Adenosyl-L-homocysteine + H+ <-> S-Adenosyl-L-methionine + Tetrahydropteroyltri L glutamate  (cytosol)
   Genes: g.29647.CDS.1435

2. Adenosylhomocysteinase
   S-Adenosyl-L-homocysteine + H2O <-> Adenosine + L-homocysteine  (cytosol)
   Genes: g.29647.CDS.5564 or (g.29647.CDS.3580 or g.29647.CDS.3699 or g.29647.CDS.3246)

3. O-Acetyl-L-homoserine acetate-lyase
   O-Acetyl-L-homoserine + Reduced thioredoxin + thiosulfate(2-) <-> acetate + H+ + L-homocysteine + Sulfite + Oxidized thioredoxin  (cytosol)
   Genes: 1122917.3.peg.5945

4. cysteine synthase (Thiosulfate)
   O-Acetyl-L-serine + Reduced thioredoxin + thiosulfate(2-) <-> acetate + L-cysteine + H+ + Sulfite + Oxidized thioredoxin  (cytosol)
   Genes: 1122917.3.peg.3099 or 1122917.3.peg.3282 or 1122917.3.peg.3550 or 1122917.3.peg.441 or 1122917.3.peg.51 or 1122917.3.peg.840

5. O-Acetyl-L-homoserine succinate-lyase (adding cysteine), EC 2.5.1.48
   O-Acetyl-L-homoserine + L-cysteine -> acetate + L-cystathionine + H+  (cytosol)
   Genes: 1122917.3.peg.6296

6. cystathionine b-lyase, EC 4.4.1.8
   L-cystathionine + H2O -> L-homocysteine + Ammonium + pyruvate  (cytosol)
   Genes: 1122917.3.peg.2484

7. Methionine Synthase, EC 2.1.1.13
   5-Methyltetrahydrofolate + L-homocysteine -> H+ + L-methionine + 5,6,7,8-Tetrahydrofolate  (cytosol)
   Genes: 1122917.3.peg.4376

8. Methionine Adenosyltransferase, EC 2.5.1.6
   ATP + H2O + L-methionine -> S-Adenosyl-L-methionine + phosphate + Diphosphate  (cytosol)
   Genes: g.29647.CDS.1414

9. 5 methyltetrahydropteroyltriglutamate homocysteine S methyltransferase
   5 Methyltetrahydropteroyltri L glutamate + L-homocysteine -> L-methionine + Tetrahydropteroyltri L glutamate  (cytosol)
   Genes: 1122917.3.peg.1620 or 1122917.3.peg.4120

10. O-succinylhomoserine lyase reversible
   L-cysteine + O-Succinyl-L-homoserine <-> L-cystathionine + H+ + Succinate  (cytosol)
   Genes: 1122917.3.peg.6296

11. O-succinylhomoserine lyase (elimination), reversible, EC 2.5.1.48, 4.2.99.9, 4.3.1
   H2O + O-Succinyl-L-homoserine <-> 2-Oxobutanoate + H+ + Ammonium + Succinate  (cytosol)
   Genes: g.29647.CDS.6347

12. sulfite reductase (NADPH2), EC 1.8.1.2
   3 H2O + Hydrogen sulfide + 3 NADP+ <-> 5 H+ + 3 NADPH + Sulfite  (cytosol)
   Genes: g.29647.CDS.5487 and g.29647.CDS.5582

13. S-adenosylhomocysteine nucleosidase reversible, EC 3.2.2.9
   S-Adenosyl-L-homocysteine + H2O <-> Adenine + S-Ribosyl-L-homocysteine  (cytosol)
   Genes: g.29647.CDS.5051 and g.29647.CDS.5051

14. S-ribosylhomocysteine cleavage enzyme, EC 4.4.1.21
   S-Ribosyl-L-homocysteine -> 4,5-dihydroxy-2,3-pentanedione + L-homocysteine  (cytosol)

15. 2-Hydroxy-3-keto-5-methylthiopentenyl-1-phosphate isomerase
   2-Hydroxy-3-keto-5-methylthiopentenyl-1-phosphate -> 2,3-diketo-5-methylthio-1-phosphopentane  (cytosol)
   Genes: g.29647.CDS.4417

16. Acireductone Synthase (Homo Sapiens)
   2,3-diketo-5-methylthio-1-phosphopentane + H2O -> 1,2-Dihydroxy-5-(methylthio)pent-1-en-3-one + H+ + phosphate  (cytosol)
   Genes: g.29647.CDS.4756

17. Acireductone Dixoygenase 1 (Homo Sapiens)
   1,2-Dihydroxy-5-(methylthio)pent-1-en-3-one + O2 -> 2-keto-4-methylthiobutyrate + Formate + H+  (cytosol)
   Genes: g.29647.CDS.4433

18. 2-keto-4-methylthiobutyrate transamination, EC 2.6.1.5, 2.6.1.57
   2-keto-4-methylthiobutyrate + L-glutamate(1-) -> 2-Oxoglutarate + L-methionine  (cytosol)
   Genes: g.29647.CDS.4871

19. homoserine O-trans-acetylase, EC 2.3.1.31
   Acetyl-CoA + L-homoserine <-> O-Acetyl-L-homoserine + CoA  (cytosol)
   Genes: 1122917.3.peg.5123

20. O-acetylhomoserine (thiol)-lyase, EC 2.5.1.49
   O-Acetyl-L-homoserine + Hydrogen sulfide -> acetate + H+ + L-homocysteine  (cytosol)
   Genes: 1122917.3.peg.5945

21. homoserine O-succinyltransferase, EC 2.3.1.46
   L-homoserine + Succinyl-CoA -> CoA + O-Succinyl-L-homoserine  (cytosol)
   Genes: 1122917.3.peg.6297

22. O-succinylhomoserine lyase (H2S), irreversible, EC 2.5.1.-, 2.5.1.48
   Hydrogen sulfide + O-Succinyl-L-homoserine -> H+ + L-homocysteine + Succinate  (cytosol)
   Genes: 1122917.3.peg.6296

23. 3-Mercaptolactate:NAD+ Oxidoreductase
   3-Mercaptolactate + NAD+ <-> H+ + 3-mercaptopyruvate + NADH  (cytosol)
   Genes: g.29647.CDS.1150

24. RE3009C
   Phosphoadenosine phosphosulfate + Reduced thioredoxin -> 2 H+ + adenosine 3,5-bismonophosphate(4-) + Sulfite + Oxidized thioredoxin  (cytosol)
   Genes: g.29647.CDS.1395 and g.29647.CDS.1395

25. Serine acetyltransferase (EC 2.3.1.30)
   Acetyl-CoA + L-serine -> O-Acetyl-L-serine + CoA  (cytosol)
   Genes: 1122917.3.peg.1193

26. cysteine synthase, EC 2.5.1.47, 2.5.1.65
   O-Acetyl-L-serine + Hydrogen sulfide -> acetate + L-cysteine + H+  (cytosol)
   Genes: 1122917.3.peg.3099 or 1122917.3.peg.3282 or 1122917.3.peg.3550 or 1122917.3.peg.441 or 1122917.3.peg.51 or 1122917.3.peg.840

27. L-Serine Ammonia-Lyase Ec:4.3.1.17
   L-serine -> Ammonium + pyruvate  (cytosol)
   Genes: g.29647.CDS.3708 and g.29647.CDS.3590